AGORA2 Bradyrhizobium yuanmingense CCBAU 05623, a genome-scale metabolic model of Bradyrhizobium yuanmingense CCBAU 05623: subsystems with one or two reactions

Polycyclic aromatic hydrocarbon degradation
1. Salicylate hydroxylase (EC 1.14.13.1) (1H2NPTH)
   1-Hydroxy-2-naphthoate + 2 H+ + NADH + O2 -> 1,2-Naphthalenediol + CO2 + H2O + NAD+  (cytosol)
   Genes: IC58_RS39305 or IC58_RS14840 or IC58_RS36905
2. salicylate,NADH:oxygen oxidoreductase (1-hydroxylating, decarboxylating) (SALCACD), EC 1.14.13.1
   H+ + NADH + O2 + Salicylic acid, o-Hydroxybenzoic acid -> Catechol + CO2 + H2O + NAD+  (cytosol)
   Genes: IC58_RS36905 or IC58_RS39305 or IC58_RS14840

Carbon fixation pathways in prokaryotes
1. 3-Hydroxypropionyl-CoA hydro-lyase (3HPCOAHL)
   3-hydroxypropanoyl-CoA(4-) <-> H2O + acryloyl-CoA(4-)  (cytosol)
   Genes: IC58_RS04830 or IC58_RS24910 or IC58_RS23215 or IC58_RS07270 or IC58_RS25085 or IC58_RS22315 or IC58_RS25075 or IC58_RS32380 or IC58_RS00250 or IC58_RS30490 or IC58_RS00895 or IC58_RS31460 or IC58_RS27560 or IC58_RS23200 or IC58_RS30460 or IC58_RS08370 or IC58_RS13830 or IC58_RS30635 or IC58_RS33285 or IC58_RS33270 or IC58_RS14775 or IC58_RS19085

Aminobenzoate degradation
1. 4-Nitrophenyl phosphate phosphohydrolase (4NTPPH2), EC 3.1.3.1, 3.1.3.2, 3.1.3.41
   4-nitrophenyl phosphate(2-) + H2O -> H+ + phosphate + 4-Hydroxynitrobenzene, p-Nitrophenol  (cytosol)
   Genes: IC58_RS01995 or IC58_RS39630 or IC58_RS34775 or IC58_RS30075 or IC58_RS13675
2. Acylamide aminohydrolase (BZAMAH), EC 3.5.1.4
   Benzamide + H2O -> benzoate + Ammonium  (cytosol)
   Genes: IC58_RS25260 or IC58_RS12800

Transport, extracellular
1. Benzamide diffusion extracellular to periplasm (BZAMtex)
   Benzamide [extracellular space] <-> Benzamide [periplasm]
2. NADH:flavorubredoxin oxidoreductase, reversible (NHFRBOr), EC 1.7.99.7
   H+ + NADH + 2 Nitric oxide <-> H2O + Nitrous oxide + NAD+  (cytosol)
   Genes: IC58_RS04240 or IC58_RS04235

Nucleotide sugar metabolism
1. Glucose-1-Phosphate Thymidylyltransferase (G1PTT), EC 2.7.7.24
   dTTP + D-Glucose 1-phosphate + H+ -> dTDP-glucose(2-) + Diphosphate  (cytosol)
   Genes: IC58_RS37495 or IC58_RS03575 or IC58_RS33345 or IC58_RS38160 or IC58_RS27390
2. DTDPglucose 4, 6-Dehydratase (TDPGDH), EC 4.2.1.46
   dTDP-glucose(2-) -> dTDP-4-dehydro-6-deoxy-alpha-D-glucose(2-) + H2O  (cytosol)
   Genes: IC58_RS38165 or IC58_RS33355 or IC58_RS37500

tRNA Charging
1. Glutamyl-tRNA synthetase (GLUTRS), EC 6.1.1.17
   ATP + L-glutamate + tRNA (Glu) -> AMP + L-Glutamyl-tRNA(Glu) + Diphosphate  (cytosol)
   Genes: IC58_RS32075

Tetrahydrobiopterin metabolism
1. GTP Cyclohydrolase I (GTPCI), EC 3.5.4.16
   GTP + H2O -> 7,8-dihydroneopterin 3-triphosphate(4-) + Formate + H+  (cytosol)
   Genes: IC58_RS33055 or IC58_RS31120
2. Tetrahydrobiopterin-4A-Carbinolamine Dehydratase (THBPT4ACAMDASE)
   4a-hydroxytetrahydrobiopterin -> 6,7-dihydrobiopterin + H2O  (cytosol)
   Genes: IC58_RS13725

Miscellaneous
1. Carboxylic Acid Dissociation (H2CO3D), EC 4.2.1.1
   CO2 + H2O <-> H+ + Bicarbonate  (cytosol)
   Genes: IC58_RS36990 or IC58_RS14220 or IC58_RS19730

Drug metabolism
1. H+/K+ Gastric/Non-Gastric P-ATPase And ABC ATPase, periplasmatic (HKtpp), EC 3.6.3.10, 3.6.3.12
   ATP [cytosol] + H2O [cytosol] + potassium [periplasm] -> ADP [cytosol] + H+ [periplasm] + potassium [cytosol] + phosphate [cytosol]
2. NAD(P) transhydrogenase, periplasmatic (THD2pp), EC 1.6.1.1
   2 H+ [periplasm] + NADH [cytosol] + NADP+ [cytosol] -> 2 H+ [cytosol] + NAD+ [cytosol] + NADPH [cytosol]

Biosynthesis of siderophore group nonribosomal peptides
1. isochorismatase (ICHORT), EC 3.3.2.1
   H2O + Isochorismate -> 2,3-Dihydro-2,3-dihydroxybenzoate + Pyruvate  (cytosol)
   Genes: IC58_RS35150 or IC58_RS29460 or IC58_RS11330 or IC58_RS31400

Oxidative phosphorylation
1. Inorganic Diphosphatase (PPA), EC 3.6.1.1
   H2O + Diphosphate -> H+ + 2 phosphate  (cytosol)
   Genes: IC58_RS13805

Carbon fixation in photosynthetic organisms
1. D-Ribulose 1,5-bisphosphate carboxy-lyase (dimerizing) (RBPC), EC 4.1.1.39
   CO2 + H2O + D-Ribulose 1,5-bisphosphate <-> 2 3-Phospho-D-glycerate + 2 H+  (cytosol)
   Genes: IC58_RS12130 or IC58_RS12125

ROS detoxification
1. Superoxide Dismutase (SPODM), EC 1.15.1.1
   2 H+ + 2 superoxide -> Hydrogen peroxide + O2  (cytosol)
   Genes: IC58_RS19845 or IC58_RS07915
2. Hydrogen-Peroxide:Hydrogen-Peroxide Oxidoreductase Ec:1.11.1.6 (r0010)
   2 Hydrogen peroxide -> 2 H2O + O2  (cytosol)
   Genes: IC58_RS19850 or IC58_RS23400 or IC58_RS24990

Others
1. Tricarballylate oxidase (TCBO)
   Ubiquinone-8 + Tricarballylate -> cis-Aconitate + Ubiquinol-8  (cytosol)
   Genes: IC58_RS05615 and IC58_RS05620
2. Peptide-methionine thioredoxin-disulfide S-oxidoreductase (TRDOXOX)
   H2O + Peptide-L-methionine + Oxidized thioredoxin <-> Peptide-L-methionine (R)-S-oxide + Reduced thioredoxin  (cytosol)
   Genes: IC58_RS20340 or IC58_RS37735